GLYOXYLATE-BYPASS, PWY-5913, TCA, TCA-GLYOX-BYPASS in Pseudomonas putida KT2440
Subsystem of Generated from BioCyc Pathway/Genome Database (SystemsBioinformatics/pub-data), a genome-scale metabolic model of Pseudomonas putida KT2440. It holds 4 reactions and 5 genes.

reaction | equation | compartment | EC | gene rule | PMID
MALATE-DEH-RXN: (S)-malate:NAD+ oxidoreductase | (S)-malate + NAD+ <=> NADH + oxaloacetate + H+ | CCO-CYTOSOL | 1.1.1.37 | PP_0654 | -
CITSYN-RXN: Citrate oxaloacetate-lyase ((pro-3S)-CH2COO- -> acetyl-CoA) | acetyl-CoA + oxaloacetate + H2O => citrate + coenzyme A + H+ | CCO-CYTOSOL | 2.3.3.1, 2.3.3.16 | PP_4194 | -
ACONITATEDEHYDR-RXN: citrate hydro-lyase | citrate <=> cis-aconitate + H2O | CCO-CYTOSOL | - | (PP_2112) or (PP_2336) or (PP_2339) | -
ACONITATEHYDR-RXN: 2-methylaconitate hydratase | cis-aconitate + H2O <=> D-threo-isocitrate | CCO-CYTOSOL | - | (PP_2112) or (PP_2336) or (PP_2339) | -